One subsystem of AGORA2 Rhodococcus erythropolis PR4, a genome-scale metabolic model of Rhodococcus erythropolis PR4, version 2.01: 65 reactions and 52 genes.

1. Adenylate Kinase, EC 2.7.4.3
   AMP + ATP <-> 2 ADP  (cytosol)
   Genes: 234621.6.2369_17.peg or 234621.6.5871_17.peg

2. Adentylate Kinase (GTP), EC 2.7.4.10, 2.7.4.4
   AMP + GTP <-> ADP + GDP  (cytosol)
   Genes: 234621.6.2369_17.peg or 234621.6.5871_17.peg

3. Adenylate Cyclase, EC 4.6.1.1
   ATP -> 3,5-cyclic AMP(1-) + Diphosphate  (cytosol)
   Genes: (g.461.peg.3025 or g.461.peg.5705 or g.461.peg.671) or (g.461.peg.671 or g.461.peg.5705 or g.461.peg.3025)

4. 3, 5-Cyclic-Nucleotide Phosphodiesterase, EC 3.1.4.17, 3.1.4.53
   3,5-cyclic AMP(1-) + H2O -> AMP + H+  (cytosol)
   Genes: g.461.peg.3330

5. ADPribose Diphosphatase, EC 3.6.1.13
   ADPribose + H2O -> AMP + 2 H+ + alpha-D-Ribose 5-phosphate  (cytosol)
   Genes: g.461.peg.3506

6. Adenylyl-Selenate Kinase, EC 2.7.1.25
   Adenylylselenate + ATP -> 3-Phosphoadenylylselenate + ADP + H+  (cytosol)
   Genes: 234621.6.peg.2141 or 234621.6.peg.556

7. Adenylosuccinate Synthase, EC 6.3.4.4
   L-aspartate + GTP + IMP -> N6-(1,2-Dicarboxyethyl)-AMP + GDP + 2 H+ + phosphate  (cytosol)
   Genes: 234621.6.1904.peg or 234621.6.5622.peg

8. 3, 5-Bisphosphate Nucleotidase, EC 3.1.3.7, 3.1.3.97
   H2O + adenosine 3,5-bismonophosphate(4-) -> AMP + phosphate  (cytosol)

9. ATPcytidine 5-Phosphotransferase, EC 2.7.1.213, 2.7.1.48
   ATP + Cytidine -> ADP + CMP + H+  (cytosol)
   Genes: g.461.peg.289 or g.461.peg.2206

10. cytidine kinase (GTP), EC 2.7.1.213, 2.7.1.48
   Cytidine + GTP -> CMP + GDP + H+  (cytosol)
   Genes: g.461.peg.289 or g.461.peg.2206

11. Cytidylate Kinase (CMP), EC 2.7.4.14, 2.7.4.25
   ATP + CMP <-> ADP + CDP  (cytosol)
   Genes: g.461.peg.3514

12. adenylate kinase (CTP)
   AMP + CTP <-> ADP + CDP  (cytosol)
   Genes: 234621.6.2369_17.peg or 234621.6.5871_17.peg

13. Nucleoside-Diphosphate Kinase (ATP:CDP), EC 2.7.4.6
   ATP + CDP <-> ADP + CTP  (cytosol)
   Genes: g.461.peg.3895

14. Ribonucleoside-Diphosphate Reductase (CDP), EC 1.17.4.1
   CDP + Reduced thioredoxin -> dCDP + H2O + Oxidized thioredoxin  (cytosol)
   Genes: g.461.peg.2236 and g.461.peg.2424 and g.461.peg.2346

15. adenylate kinase (dCTP)
   AMP + dCTP <-> ADP + dCDP  (cytosol)
   Genes: 234621.6.2369_17.peg or 234621.6.5871_17.peg

16. Cytidylate Kinase (dCMP), EC 2.7.4.13, 2.7.4.14, 2.7.4.25
   ATP + dCMP <-> ADP + dCDP  (cytosol)
   Genes: g.461.peg.3514

17. Nucleoside-Diphosphate Kinase (ATP:dCDP), EC 2.7.4.6
   ATP + dCDP <-> ADP + dCTP  (cytosol)
   Genes: g.461.peg.3895

18. Deoxyguanylate Kinase (dGMP:ATP), EC 2.7.4.12, 2.7.4.13, 2.7.4.8
   ATP + dGMP <-> ADP + dGDP  (cytosol)
   Genes: g.461.peg.2669 or g.461.peg.2669

19. adenylate kinase (dGTP)
   AMP + dGTP <-> ADP + dGDP  (cytosol)
   Genes: 234621.6.2369_17.peg or 234621.6.5871_17.peg

20. Nucleoside-Diphosphate Kinase (ATP:dGDP), EC 2.7.4.6
   ATP + dGDP <-> ADP + dGTP  (cytosol)
   Genes: g.461.peg.3895

21. Nucleoside triphosphate tripolyhydrolase, EC 3.1.5.1
   dGTP + H2O -> Deoxyguanosine + triphosphate(5-)  (cytosol)
   Genes: g.461.peg.3148

22. adenylate kinase (Inorganic triphosphate), EC 2.7.4.3
   AMP + triphosphate(5-) <-> ADP + Diphosphate  (cytosol)
   Genes: g.461.peg.5279 or g.461.peg.1707

23. Deoxyuridine Phosphorylase, EC 2.4.2.1, 2.4.2.2, 2.4.2.3, 2.4.2.4
   Deoxyuridine + phosphate <-> 2-Deoxy-D-ribose 1-phosphate + uracil  (cytosol)
   Genes: g.461.peg.1517

24. IMP Dehydrogenase, EC 1.1.1.205
   H2O + IMP + NAD+ -> H+ + NADH + Xanthosine 5-phosphate  (cytosol)
   Genes: 234621.6.2435_19.peg

25. GMP Synthase, EC 6.3.5.2
   ATP + L-glutamine + H2O + Xanthosine 5-phosphate -> AMP + L-glutamate + GMP + 2 H+ + Diphosphate  (cytosol)
   Genes: 234621.6.2430_17.peg or 234621.6.2431_17.peg or 234621.6.3100_17.peg or 234621.6.3602_17.peg

26. Guanylate Kinase (GMP:ATP), EC 2.7.4.8
   ATP + GMP <-> ADP + GDP  (cytosol)
   Genes: g.461.peg.2669 or g.461.peg.2669

27. guanylate kinase (GMPdATP), EC 2.7.4.8
   dATP + GMP <-> dADP + GDP  (cytosol)
   Genes: g.461.peg.2669

28. adenylate kinase (dATP)
   AMP + dATP <-> ADP + dADP  (cytosol)
   Genes: 234621.6.2369_17.peg or 234621.6.5871_17.peg

29. Nucleoside-Diphosphate Kinase (ATP:dADP), EC 2.7.4.6
   ATP + dADP <-> ADP + dATP  (cytosol)
   Genes: g.461.peg.3895

30. ATP:AMP Phosphotransferase Ec:2.7.4.11
   ATP + dAMP(2-) <-> ADP + dADP  (cytosol)
   Genes: g.461.peg.5279 or g.461.peg.1707

31. 5-Nucleotidase (GMP), EC 3.1.3.5
   GMP + H2O -> Guanosine + phosphate  (cytosol)
   Genes: g.461.peg.6232

32. Guanosine ribohydrolase, EC 3.2.2.1
   Guanosine + H2O -> Guanine + D-ribose  (cytosol)
   Genes: g.461.peg.2398

33. Guanosine Aminohydrolase, EC 3.5.4.15
   Guanosine + H2O + H+ <-> Ammonium + xanthosine  (cytosol)
   Genes: g.461.peg.3977

34. Purine-Nucleoside Phosphorylase (Xanthosine), EC 2.4.2.-, 2.4.2.1
   phosphate + xanthosine <-> alpha-D-Ribose 1-phosphate + Xanthine  (cytosol)
   Genes: g.461.peg.1517

35. Purine-Nucleoside Phosphorylase (Adenosine), EC 2.4.2.1
   Adenosine + phosphate <-> Adenine + alpha-D-Ribose 1-phosphate  (cytosol)
   Genes: g.461.peg.1517

36. Xanthosine hydrolase, EC 3.2.2.8
   H2O + xanthosine -> D-ribose + Xanthine  (cytosol)
   Genes: g.461.peg.2398

37. 5-Nucleotidase (XMP), EC 3.1.3.5
   H2O + Xanthosine 5-phosphate -> phosphate + xanthosine  (cytosol)
   Genes: g.461.peg.6232

38. Inosine hydrolase, EC 3.2.2.8
   H2O + Inosine -> Hypoxanthine + D-ribose  (cytosol)
   Genes: g.461.peg.2398

39. hypoxanthine dehydrogenase, EC 1.17.1.4
   H2O + Hypoxanthine + NAD+ -> H+ + NADH + Xanthine  (cytosol)
   Genes: g.461.peg.3042 or g.461.peg.1139

40. Nucleoside-Diphosphate Kinase (ATP:GDP), EC 2.7.4.6
   ATP + GDP <-> ADP + GTP  (cytosol)
   Genes: g.461.peg.3895

41. Nucleoside-Diphosphate Kinase (ATP:UDP), EC 2.7.4.6
   ATP + UDP <-> ADP + UTP  (cytosol)
   Genes: 234621.6.4320_16.peg

42. CTP Synthase (NH3), EC 6.3.4.2
   ATP + Ammonium + UTP -> ADP + CTP + 2 H+ + phosphate  (cytosol)
   Genes: g.461.peg.3570 or g.461.peg.3159

43. UTPcytidine 5-phosphotransferase, EC 2.7.1.48
   Cytidine + UTP -> CMP + H+ + UDP  (cytosol)
   Genes: g.461.peg.2206 or g.461.peg.289

44. Uridine triphosphate:AMP phosphotransferase, EC 2.7.4.10
   AMP + UTP <-> ADP + UDP  (cytosol)
   Genes: 234621.6.2369_17.peg or 234621.6.5871_17.peg

45. 5-Nucleotidase (dAMP), EC 3.1.3.5, 3.1.3.89
   dAMP(2-) + H2O -> 2-deoxyadenosine + phosphate  (cytosol)
   Genes: g.461.peg.6232

46. Deoxyadenosine Deaminase, EC 3.5.4.4
   2-deoxyadenosine + H2O + H+ -> Deoxyinosine + Ammonium  (cytosol)
   Genes: g.461.peg.4409 or g.461.peg.1494

47. 5-Nucleotidase (AMP), EC 3.1.3.5
   AMP + H2O -> Adenosine + phosphate  (cytosol)
   Genes: g.461.peg.6232

48. Adenosine Kinase, EC 2.7.1.20, 2.7.1.74
   Adenosine + ATP -> ADP + AMP + H+  (cytosol)
   Genes: g.461.peg.3092 or g.461.peg.3798

49. 5-Nucleotidase (dGMP), EC 3.1.3.5, 3.1.3.89
   dGMP + H2O -> Deoxyguanosine + phosphate  (cytosol)
   Genes: g.461.peg.6232

50. 3, 5-Cyclic-Nucleotide Phosphodiesterase, EC 3.1.4.17, 3.1.4.35
   3,5-cyclic GMP(1-) + H2O -> GMP + H+  (cytosol)
   Genes: g.461.peg.3330

51. Ribonucleoside-Diphosphate Reductase (ADP), EC 1.17.4.1
   ADP + Reduced thioredoxin -> dADP + H2O + Oxidized thioredoxin  (cytosol)
   Genes: g.461.peg.2236 and g.461.peg.2424 and g.461.peg.2346

52. Ribonucleoside-Diphosphate Reductase (GDP), EC 1.17.4.1
   GDP + Reduced thioredoxin -> dGDP + H2O + Oxidized thioredoxin  (cytosol)
   Genes: g.461.peg.2346 and g.461.peg.2424 and g.461.peg.2236

53. Ribonucleoside-Diphosphate Reductase (UDP), EC 1.17.4.1
   Reduced thioredoxin + UDP -> dUDP + H2O + Oxidized thioredoxin  (cytosol)
   Genes: g.461.peg.2424 and g.461.peg.2346 and g.461.peg.2236

54. adenylate kinase (dUTP)
   AMP + dUTP <-> ADP + dUDP  (cytosol)
   Genes: 234621.6.2369_17.peg or 234621.6.5871_17.peg

55. Nucleoside-Diphosphate Kinase (ATP:dUDP), EC 2.7.4.6
   ATP + dUDP <-> ADP + dUTP  (cytosol)
   Genes: g.461.peg.3895

56. ATP:dUMP Phosphotransferase, EC 3.2.1.18
   ATP + dUMP <-> ADP + dUDP  (cytosol)
   Genes: g.461.peg.2669

57. Sulfate Adenylyltransferase, EC 2.7.7.4
   ATP + H+ + sulfate -> 5-adenylyl sulfate(2-) + Diphosphate  (cytosol)
   Genes: 234621.6.2140_10.peg or 234621.6.2141_9.peg or 234621.6.4270_10.peg or 234621.6.4271_9.peg or 234621.6.4469_9.peg or 234621.6.4470_10.peg or 234621.6.556_9.peg or 234621.6.557_10.peg

58. Adenylyl-Sulfate Kinase, EC 2.7.1.25
   5-adenylyl sulfate(2-) + ATP -> ADP + H+ + Phosphoadenosine phosphosulfate  (cytosol)
   Genes: 234621.6.2141_9.peg or 234621.6.4469_9.peg or 234621.6.556_9.peg

59. Thymidylate Synthase, EC 2.1.1.45
   dUMP + 5,10-Methylenetetrahydrofolate -> 7,8-Dihydrofolate + dTMP  (cytosol)
   Genes: 234621.6.5012_20.peg

60. DTMP Kinase, EC 2.7.4.12, 2.7.4.13, 2.7.4.9
   ATP + dTMP -> ADP + dTDP  (cytosol)
   Genes: g.461.peg.1017 or g.461.peg.4704

61. adenylate kinase (dTTP)
   AMP + dTTP <-> ADP + dTDP  (cytosol)
   Genes: 234621.6.2369_17.peg or 234621.6.5871_17.peg

62. Nucleoside-Diphosphate Kinase (ATP:dTDP), EC 2.7.4.6
   ATP + dTDP <-> ADP + dTTP  (cytosol)
   Genes: g.461.peg.3895

63. UMP Kinase, EC 2.7.4.14, 2.7.4.22, 2.7.4.4
   ATP + UMP <-> ADP + UDP  (cytosol)
   Genes: 234621.6.peg.3032

64. ITPcytidine 5-phosphotransferase, EC 2.7.4.14
   Cytidine + ITP(3-) -> CMP + H+ + IDP(3-)  (cytosol)
   Genes: g.461.peg.3514

65. Nucleoside-Diphosphate Kinase (ATP:IDP), EC 2.7.4.6
   ATP + IDP(3-) <-> ADP + ITP(3-)  (cytosol)
   Genes: g.461.peg.3895

Genes: 234621.6.2369_17.peg, 234621.6.5871_17.peg, g.461.peg.5279, g.461.peg.1707, g.461.peg.3025, g.461.peg.5705, g.461.peg.671, g.461.peg.3092, g.461.peg.3798, g.461.peg.3506, 234621.6.peg.2141, 234621.6.peg.556, 234621.6.2141_9.peg, 234621.6.4469_9.peg, 234621.6.556_9.peg, 234621.6.1904.peg, 234621.6.5622.peg, g.461.peg.3570, g.461.peg.3159, g.461.peg.289, g.461.peg.2206, g.461.peg.3514, g.461.peg.4409, g.461.peg.1494, g.461.peg.2669, g.461.peg.1017, g.461.peg.4704, g.461.peg.1517, 234621.6.2430_17.peg, 234621.6.2431_17.peg, 234621.6.3100_17.peg, 234621.6.3602_17.peg, g.461.peg.2398, g.461.peg.3042, g.461.peg.1139, 234621.6.2435_19.peg, g.461.peg.3895, 234621.6.4320_16.peg, g.461.peg.6232, g.461.peg.3148, g.461.peg.3330, g.461.peg.2236, g.461.peg.2424, g.461.peg.2346, 234621.6.2140_10.peg, 234621.6.4270_10.peg, 234621.6.4271_9.peg, 234621.6.4470_10.peg, 234621.6.557_10.peg, 234621.6.5012_20.peg, 234621.6.peg.3032, g.461.peg.3977

Subsystem: Nucleotide interconversion